Pathway: Styrene degradation - Alteromonas sp. OM2203
KEGG pathway altz00643
Organism: Alteromonas sp. OM2203 (Prokaryotes > Bacteria > other Gammaproteobacteria > Alteromonas)
Derived from the reference map by orthology, which does not show that the pathway is active here.
Only part of this genome's gene assignments is listed here.
Class: Metabolism > Xenobiotics biodegradation and metabolism

Reactions:
  Homogentisate => 4-Maleylacetoacetate. Homogentisate + Oxygen <=> 4-Maleylacetoacetate (R02519, EC 1.13.11.5). Catalysed by homogentisate 1,2-dioxygenase: hmgA (ACM0P2_07810).
  4-Maleylacetoacetate <=> 4-Fumarylacetoacetate (R03181, EC 5.2.1.2). Catalysed by maleylacetoacetate isomerase: maiA (ACM0P2_05580).
